One subsystem of Prevotella_corporis_DSM_18810 (opencobra/cobratoolbox), a genome-scale metabolic model of Prevotella corporis DSM 18810 = JCM 8529: 7 reactions and 4 genes.

1. L,L-diaminopimelate aminotransferase
   LL-2,6-Diaminoheptanedioate + 2-Oxoglutarate <=> H2O + H+ + 2,3,4,5-Tetrahydrodipicolinate + L-glutamate(1-)  (cytosol)

2. Lysine biosynthesis AAA pathway 2/AcetylCoA to Lysine
   NADPH + N2-Acetyl-L-aminoadipyl-delta-phosphate => phosphate + NADP+ + N2-Acetyl-L-aminoadipate semialdehyde  (cytosol)
   Genes: g.207237.CDS.301

3. diaminopimelate epimerase, EC 5.1.1.7
   LL-2,6-Diaminoheptanedioate <=> meso-2,6-Diaminoheptanedioate  (cytosol)

4. diaminopimelate decarboxylase, EC 4.1.1.20
   H+ + meso-2,6-Diaminoheptanedioate => CO2 + L-lysinium(1+)  (cytosol)
   Genes: g.207237.CDS.1731

5. dihydrodipicolinate synthase
   pyruvate + L-Aspartate 4-semialdehyde => 2 H2O + H+ + 2,3-Dihydrodipicolinate  (cytosol)
   Genes: g.207237.CDS.1043

6. dihydrodipicolinate reductase (NADPH), EC 1.3.1.26
   H+ + NADPH + 2,3-Dihydrodipicolinate => 2,3,4,5-Tetrahydrodipicolinate + NADP+  (cytosol)
   Genes: g.207237.CDS.571

7. L-2-Amino-6-oxopimelate conversion to 2,3,4,5-Tetrahydrodipicolinate (spontaneous)
   L-2-Amino-6-oxopimelate => H2O + H+ + 2,3,4,5-Tetrahydrodipicolinate  (cytosol)
   Genes: unknown gene

Subsystem: Lysine metabolism